C_leptum (behzadk/ParaGEM): genome-scale metabolic model of an organism or community that the file does not name
File C_leptum.xml in the GitHub repository behzadk/ParaGEM.

The model has 1147 reactions, 889 metabolites and 542 genes. Metabolites by compartment: cytosol 650, extracellular space 142, periplasm 97.
The model file names no subsystems; reactions are grouped by the subsystem or pathway that their identifiers have in BiGG, VMH, KEGG or MetaCyc, so a group may be only a fragment of its pathway.

Subsystems (reactions, genes):
- Exchange and demand reactions: 142, 0
- Cell Envelope Biosynthesis: 112, 39
- Alternate Carbon Metabolism: 88, 98
- Nucleotide Salvage Pathway: 78, 38
- Glycerophospholipid metabolism: 75, 10
- Cofactor and Prosthetic Group Biosynthesis: 64, 41
- Transport: 60, 55
- Transport, Inner Membrane: 58, 15
- Transport, extracellular: 30, 11
- Transport, Outer Membrane Porin: 28, 1
- Inorganic Ion Transport and Metabolism: 27, 8
- Tyrosine, Tryptophan, and Phenylalanine Metabolism: 22, 30
- Arginine and proline metabolism: 20, 18
- Purine and Pyrimidine Biosynthesis: 20, 22
- Glycolysis / Gluconeogenesis: 20, 38
- Valine, leucine, and isoleucine metabolism: 14, 12
- Threonine and Lysine Metabolism: 13, 14
- Amino Acid Metabolism: 12, 10
- Reactions with no subsystem: 11, 9
- Cysteine Metabolism: 10, 5
- Lipids: 10, 1
- Methionine Metabolism: 10, 10
- Histidine metabolism: 10, 11
- Pentose phosphate pathway: 10, 13
- Citric Acid Cycle: 9, 8
- Cell wall: 8, 0
- Pyruvate metabolism: 7, 9
- Fatty acid synthesis: 7, 0
- Amino acids and related molecules: 7, 6
- Folate Metabolism: 7, 5
- Membrane Lipid Metabolism: 6, 4
- Alanine and Aspartate Metabolism: 6, 6
- Carbohydrates and related molecules: 6, 6
- Transport, Outer Membrane: 6, 1
- Energy Metabolism: 6, 8
- Glycine and Serine Metabolism: 6, 9
- Methylglyoxal Metabolism: 5, 7
- Oxidative Phosphorylation: 5, 5
- Nucleotide Metabolism: 4, 4
- Galactose metabolism: 4, 2
- Anaplerotic Reactions: 4, 3
- Lipopolysaccharide Biosynthesis / Recycling: 4, 0
- Xylan Metabolism: 4, 3
- Starch and sucrose metabolism: 3, 5
- Pyrimidine metabolism: 3, 3
- Folate biosynthesis: 3, 2
- Fatty acid activation: 3, 1
- Fatty Acid Metabolism: 3, 0
- Fructose and mannose metabolism: 3, 7
- Mannan Metabolism: 3, 1
- Glutamate metabolism: 3, 9
- Glycine, serine, alanine, and threonine metabolism: 3, 2
- Murein Biosynthesis: 3, 1
- Sulfur metabolism: 3, 0
- Propanoate metabolism: 2, 2
- Murein Recycling: 2, 2
- Glycerolipid metabolism: 2, 5
- Tryptophan metabolism: 2, 2
- Aromatic Compound degradation: 2, 0
- Butanoate metabolism: 2, 1
- Secondary transporters: 2, 0
- Polyprenyl Metabolism: 2, 1
- Fatty Acid Degradation: 2, 1
- Glucan Metabolism: 2, 1
- Central Metabolism: 2, 3
- Vitamins and Cofactor Biosynthesis: 2, 2
- NAD Metabolism: 2, 1
- Nitrogen metabolism: 2, 0
- Biomass and maintenance functions: 2, 3
- Respiration: 2, 2
- Pentose and glucuronate interconversions: 1, 1
- Nucleotides: 1, 1
- IMP Biosynthesis: 1, 1
- Ubiquinone Biosynthesis: 1, 1
- Starch metabolism: 1, 1
- Phenylalanine, tyrosine and tryptophan biosynthesis: 1, 2
- Alternate Carbon and Nitrogen source, Amines and Polyamines Metabolism: 1, 1
- Teichoic acid biosynthesis: 1, 0
- Membrane Metabolism: 1, 0
- Glyoxylate and dicarboxylate metabolism: 1, 0
- Glycogen Metabolism: 1, 1
- Other Amino Acid Metabolism: 1, 0
- Laminarine Metabolism: 1, 1
- Nicotinate and nicotinamide metabolism: 1, 1
- Glutathione metabolism: 1, 0
- Photorespiration/Glyoxylate Degredation: 1, 1
- Aromatic Acid Breakdown: 1, 1
- TCA cycle: 1, 3
- CoA Biosynthesis: 1, 0
- Nucleotides and nucleic acids: 1, 1
- ATP-driven transport: 1, 3
- Raffinose Metabolism: 1, 1
- Alternate Carbon source: 1, 1
- Glycogen and sucrose metabolism: 1, 0
- Alanine, aspartate and glutamate metabolism: 1, 0
- FUM transport: 1, 0
- UREA CYCLE: 1, 0

Biomass reaction Biomass reaction: 0.0002165 10-Formyltetrahydrofolate + 0.498716 L-Alanine + 0.0002165 S-Adenosyl-L-methionine + 0.28717 L-Arginine + 0.234029 L-Asparagine + 0.234029 L-Aspartate + 52.5472 ATP + 0.00505328 Calcium + 0.00505328 Chloride + 0.00055921 Coenzyme A + 9.70851e-05 Co2+ + 0.129616 CTP + 0.000688333 Cu2+ + 0.0889105 L-Cysteine + 0.0254033 DATP + 0.0262295 DCTP + 0.0262295 DGTP + 0.0254033 DTTP + 0.0002165 Flavin adenine dinucleotide oxidized + 0.00651927 Fe2+ + 0.00758041 Fe3+ + 0.255489 L-Glutamine + 0.255489 L-Glutamate + 0.59478 Glycine + 0.000970851 Glycerol teichoic acid n45 unlinked unsubstituted + 0.000970851 Glycerol teichoic acid n45 unlinked D ala substituted + 0.000970851 Glycerol teichoic acid n45 unlinked glucose substituted + 0.208826 GTP + 47.1848 H2O + 0.0919765 L-Histidine + 0.28206 L-Isoleucine + 0.189503 Potassium + 0.437399 L-Leucine + 4.85426e-05 Lipoteichoic acid n24 linked glucose substituted + 4.85426e-05 Lipoteichoic acid n24 linked N acetyl D glucosamine + 4.85426e-05 Lipoteichoic acid n24 linked D alanine substituted + 4.85426e-05 Lipoteichoic acid n24 linked unsubstituted + 0.333158 L-Lysine + 0.149206 L-Methionine + 0.00842213 Magnesium + 0.0002165 5,10-Methylenetetrahydrofolate + 0.000670858 Mn2+ + 9.70851e-05 Menaquinol 8 + 0.00177763 Nicotinamide adenine dinucleotide + 0.00043397 Nicotinamide adenine dinucleotide phosphate + 0.00970851 Peptidoglycan subunit of Bacillus subtilis + 0.179865 L-Phenylalanine + 0.214611 L-Proline + 0.0002165 Pyridoxal 5'-phosphate + 0.0002165 Riboflavin + 0.209502 L-Serine + 0.00421155 Sulfate + 0.0002165 5,6,7,8-Tetrahydrofolate + 0.0002165 Thiamine diphosphate + 0.246292 L-Threonine + 0.0551861 L-Tryptophan + 0.133876 L-Tyrosine + 0.139904 UTP + 0.410827 L-Valine + 0.00033106 Zinc => 52.3774 ADP + 52.3774 H+ + 52.3732 Phosphate + 0.751345 Diphosphate